YL27 (AGStecher/OMM12-Resource): PWY-8359
Organism: an organism or community that the file does not name
5 reactions and 2 genes.

1. L-Serine hydro-lyase (adding homocysteine), EC 4.2.1.22, 4.2.1.21
   L-Serine + Homocysteine ⇌ H2O + Cystathionine  (cytosol)
   Genes: QQR10102_1

2. L-Serine hydro-lyase (adding homocysteine), EC 4.2.1.22, 4.2.1.21
   L-Serine + Selenohomocysteine ⇌ H2O + Selenocystathionine  (cytosol)
   Genes: QQR10102_1

3. L-serine hydro-lyase (adding homocysteine; L-cystathionine-forming), EC 4.2.1.22, 4.2.1.21
   L-Serine + Homocysteine ⇌ H2O + (2R)-2-azaniumyl-4-{[(2R)-2-azaniumyl-2-carboxylatoethyl]sulfanyl}butanoate  (cytosol)
   Genes: QQR10102_1

4. L-cysteine hydrogen-sulfide-lyase (adding sulfite; L-cysteate-forming), EC 4.4.1.10
   L-Cysteine + Sulfite → H+ + H2S + L-Cysteate  (cytosol)
   Genes: QQR08309_1

5. L-serine hydro-lyase (adding hydrogen sulfide, L-cysteine-forming), EC 4.2.1.22, 4.2.1.21
   H+ + L-Serine + H2S ⇌ H2O + L-Cysteine  (cytosol)
   Genes: QQR10102_1

Genes: QQR08309_1, QQR10102_1